# Alanine, aspartate and glutamate metabolism - Methanococcus maripaludis C6
KEGG pathway mmx00250
Organism: Methanococcus maripaludis C6 (Prokaryotes > Archaea > Methanobacteriota > Methanococcus)
Derived from the reference map by orthology, which does not show that the pathway is active here.
Class: Metabolism > Amino acid metabolism

## Reactions
L-Glutamate => L-Glutamine. ATP + L-Glutamate + Ammonia <=> ADP + Orthophosphate + L-Glutamine (R00253, EC 6.3.1.2). Catalysed by glutamine synthetase: MmarC6_1466.
L-Glutamine => Ammonia + L-Glutamate. L-Glutamine + H2O <=> L-Glutamate + Ammonia (R00256, EC 3.5.1.2, 6.3.5.5). Catalysed by carbamoyl-phosphate synthase large subunit: MmarC6_1646; carbamoyl-phosphate synthase small subunit: MmarC6_1081; phosphoribosylformylglycinamidine synthase subunit PurQ / glutaminase: MmarC6_0773.
L-Glutamine => Carbamoyl phosphate. 2 ATP + L-Glutamine + HCO3- + H2O <=> 2 ADP + Orthophosphate + L-Glutamate + Carbamoyl phosphate (R00575, EC 6.3.5.5). Catalysed by carbamoyl-phosphate synthase large subunit: MmarC6_1646; carbamoyl-phosphate synthase small subunit: MmarC6_1081.
L-Glutamine => D-Glucosamine 6-phosphate. L-Glutamine + D-Fructose 6-phosphate <=> L-Glutamate + D-Glucosamine 6-phosphate (R00768, EC 2.6.1.16). Catalysed by glutamine---fructose-6-phosphate transaminase (isomerizing): MmarC6_0992.
L-Glutamine => 5-Phosphoribosylamine. 5-Phosphoribosylamine + Diphosphate + L-Glutamate <=> L-Glutamine + 5-Phospho-alpha-D-ribose 1-diphosphate + H2O (R01072, EC 2.4.2.14). Catalysed by amidophosphoribosyltransferase: MmarC6_1523.
L-Alanine <=> Pyruvate. L-Alanine + 2-Oxoglutarate <=> Pyruvate + L-Glutamate (R00258, EC 2.6.1.2). Catalysed by alanine-synthesizing transaminase: MmarC6_1277.
Pyruvate => L-Alanine. L-Alanine + NAD+ + H2O <=> Pyruvate + Ammonia + NADH + H+ (R00396, EC 1.4.1.1). Catalysed by alanine dehydrogenase: MmarC6_1159.
L-Aspartate <=> Oxaloacetate. L-Aspartate + 2-Oxoglutarate <=> Oxaloacetate + L-Glutamate (R00355, EC 2.6.1.1). Catalysed by aspartate aminotransferase: MmarC6_1587.
L-Aspartate <=> L-Asparagine. ATP + L-Aspartate + L-Glutamine + H2O <=> AMP + Diphosphate + L-Asparagine + L-Glutamate (R00578, EC 6.3.5.4). Catalysed by asparagine synthase (glutamine-hydrolysing): MmarC6_1737.
L-Aspartate => N6-(1,2-Dicarboxyethyl)-AMP. GTP + IMP + L-Aspartate <=> GDP + Orthophosphate + N6-(1,2-Dicarboxyethyl)-AMP (R01135, EC 6.3.4.4). Catalysed by adenylosuccinate synthase: MmarC6_1241.
N6-(1,2-Dicarboxyethyl)-AMP => Fumarate. N6-(1,2-Dicarboxyethyl)-AMP <=> Fumarate + AMP (R01083, EC 4.3.2.2). Catalysed by adenylosuccinate lyase: MmarC6_1684.
L-Aspartate => N-Carbamoyl-L-aspartate. Carbamoyl phosphate + L-Aspartate <=> Orthophosphate + N-Carbamoyl-L-aspartate (R01397, EC 2.1.3.2). Catalysed by aspartate carbamoyltransferase catalytic subunit: MmarC6_1014; aspartate carbamoyltransferase regulatory subunit: MmarC6_1563.
L-Aspartate => N-(L-Arginino)succinate. ATP + L-Citrulline + L-Aspartate <=> AMP + Diphosphate + N-(L-Arginino)succinate (R01954, EC 6.3.4.5). Catalysed by argininosuccinate synthase: MmarC6_0875.
N-(L-Arginino)succinate => Fumarate. N-(L-Arginino)succinate <=> Fumarate + L-Arginine (R01086, EC 4.3.2.1). Catalysed by argininosuccinate lyase: MmarC6_0936.

## Compounds on the reference map, across all species
Ammonia; Pyruvate; L-Glutamate; 2-Oxoglutarate; Oxaloacetate; L-Alanine; Succinate; L-Aspartate; L-Glutamine; Fumarate; L-Asparagine; Citrate; Carbamoyl phosphate; Succinate semialdehyde; 4-Aminobutanoate; D-Glucosamine 6-phosphate; D-Aspartate; N-Carbamoyl-L-aspartate; 2-Oxoglutaramate; N-Acetyl-L-aspartate; 2-Oxosuccinamate; 5-Phosphoribosylamine; N-(L-Arginino)succinate; N6-(1,2-Dicarboxyethyl)-AMP; (S)-1-Pyrroline-5-carboxylate; N-Acetylaspartylglutamate; beta-Citryl-L-glutamate; N-Acetylaspartylglutamylglutamate

## Related pathways
Glycolysis / Gluconeogenesis; Citrate cycle (TCA cycle); Arginine biosynthesis; Purine metabolism; Pyrimidine metabolism; Glycine, serine and threonine metabolism; Monobactam biosynthesis; Lysine biosynthesis; Arginine and proline metabolism; Histidine metabolism; beta-Alanine metabolism; D-Amino acid metabolism; Glutathione metabolism; Amino sugar and nucleotide sugar metabolism; Pyruvate metabolism; Glyoxylate and dicarboxylate metabolism; Butanoate metabolism; C5-Branched dibasic acid metabolism; Nicotinate and nicotinamide metabolism; Pantothenate and CoA biosynthesis; Porphyrin metabolism; Nitrogen metabolism
